iECB_1328 (pascalaldo/bigg_models_data): Lipopolysaccharide Biosynthesis / Recycling
Organism: an organism or community that the file does not name
67 reactions and 49 genes.
The model file names no subsystems; reactions are grouped by the subsystem or pathway that their identifiers have in BiGG, VMH, KEGG or MetaCyc, so a group may be only a fragment of its pathway.

reaction | equation | compartment | EC | gene rule | PMID
core oligosaccharide lipid A transport via ABC system (periplasm) | ATP [cytosol] + core oligosaccharide lipid A [cytosol] + H2O [cytosol] → ADP [cytosol] + core oligosaccharide lipid A [periplasm] + H+ [cytosol] + Phosphate [cytosol] | several | - | ECB_00918 | -
Lipid A core kinase (periplasm) | core oligosaccharide lipid A + Undecaprenyl diphosphate → core oligosaccharide lipid A diphosphate + Undecaprenyl phosphate | periplasm | - | ECB_02104 | -
core oligosaccharide lipid A diphosphate transport via ABC system (periplasm to extracellular) | ATP [cytosol] + core oligosaccharide lipid A diphosphate [periplasm] + H2O [cytosol] → ADP [cytosol] + core oligosaccharide lipid A diphosphate [extracellular space] + H+ [cytosol] + Phosphate [cytosol] | several | - | ECB_03065 and ECB_03066 and ECB_03064 and ECB_04127 and ECB_04128 | -
undecaprenyl phosphate transport (cytoplasm to periplasm) | Undecaprenyl phosphate [periplasm] → Undecaprenyl phosphate [cytosol] | several | - | - | -
undecaprenyl phosphate-L-Ara4FN transferase | Undecaprenyl phosphate + uridine 5''-diphospho-{beta}-4-deoxy-4-formamido-L-arabinose → undecaprenyl phosphate-4-amino-4-formyl-L-arabinose + UDP | cytosol | - | ECB_02180 | -
undecaprenyl phosphate-L-Ara4FN formylase | H2O + undecaprenyl phosphate-4-amino-4-formyl-L-arabinose → Formate + undecaprenyl phosphate-4-amino-4-deoxy-L-arabinose | cytosol | - | ECB_02182 | -
transport (cytoplasm to periplasm) | undecaprenyl phosphate-4-amino-4-deoxy-L-arabinose [cytosol] → undecaprenyl phosphate-4-amino-4-deoxy-L-arabinose [periplasm] | several | - | ECB_02184 and ECB_02185 | -
4-amino-4-deoxy-L-arabinotransferase (LPS lipid A modification, periplasmic face of membrane)) | core oligosaccharide lipid A + undecaprenyl phosphate-4-amino-4-deoxy-L-arabinose → 4-Amino-4-deoxy-L-arabinose modified core oligosaccharide lipid A + Undecaprenyl phosphate | periplasm | - | ECB_02183 | -
arabinose modified core oligosaccharide lipid A transport via ABC system (periplasm to extracellular) | 4-Amino-4-deoxy-L-arabinose modified core oligosaccharide lipid A [periplasm] + ATP [cytosol] + H2O [cytosol] → 4-Amino-4-deoxy-L-arabinose modified core oligosaccharide lipid A [extracellular space] + ADP [cytosol] + H+ [cytosol] + Phosphate [cytosol] | several | - | ECB_03065 and ECB_03066 and ECB_03064 and ECB_04127 and ECB_04128 | -
core oligosaccharide lipid A transport via ABC system (periplasm to extracellular) | ATP [cytosol] + core oligosaccharide lipid A [periplasm] + H2O [cytosol] → ADP [cytosol] + core oligosaccharide lipid A [extracellular space] + H+ [cytosol] + Phosphate [cytosol] | several | - | ECB_03065 and ECB_03066 and ECB_03064 and ECB_04127 and ECB_04128 | -
core oligosaccharide lipid A:hexadecanoate transferase (n-C16:0) (extracellular membrane) | core oligosaccharide lipid A + H+ + Hexadecanoate (n-C16:0) → H2O + hepta-acylated core oligosaccharide lipid A (E. coli) | extracellular space | - | ECB_00592 | -
enterobacterial common antigen (x4) core oligosaccharide lipid A transport via ABC system (periplasm to extracellular) | ATP [cytosol] + (enterobacterial common antigen)x4 core oligosaccharide lipid A [periplasm] + H2O [cytosol] → ADP [cytosol] + (enterobacterial common antigen)x4 core oligosaccharide lipid A [extracellular space] + H+ [cytosol] + Phosphate [cytosol] | several | - | ECB_03065 and ECB_03066 and ECB_03064 and ECB_04127 and ECB_04128 | -
enterobacterial common antigen transferase (flippase, cytoplasm to periplasm) | Undecaprenyl-diphospho N-acetylglucosamine-N-acetylmannosaminuronate-N-acetamido-4,6-dideoxy-D-galactose [cytosol] → Undecaprenyl-diphospho N-acetylglucosamine-N-acetylmannosaminuronate-N-acetamido-4,6-dideoxy-D-galactose [periplasm] | several | - | ECB_03670 | -
enterobacterial common antigen polymerase (periplasm) | 2 Undecaprenyl-diphospho N-acetylglucosamine-N-acetylmannosaminuronate-N-acetamido-4,6-dideoxy-D-galactose → (enterobacterial common antigen)x2 undecaprenyl-diphosphate + H+ + Undecaprenyl diphosphate | periplasm | - | ECB_03672 and ECB_03663 | -
enterobacterial common antigen polymerase (periplasm) | (enterobacterial common antigen)x2 undecaprenyl-diphosphate + Undecaprenyl-diphospho N-acetylglucosamine-N-acetylmannosaminuronate-N-acetamido-4,6-dideoxy-D-galactose → (enterobacterial common antigen)x3 undecaprenyl-diphosphate + H+ + Undecaprenyl diphosphate | periplasm | - | ECB_03672 and ECB_03663 | -
enterobacterial common antigen polymerase (periplasm) | (enterobacterial common antigen)x3 undecaprenyl-diphosphate + Undecaprenyl-diphospho N-acetylglucosamine-N-acetylmannosaminuronate-N-acetamido-4,6-dideoxy-D-galactose → (enterobacterial common antigen)x4 undecaprenyl-diphosphate + H+ + Undecaprenyl diphosphate | periplasm | - | ECB_03672 and ECB_03663 | -
glucosyltransferase I (LPS core synthesis) | inner core oligosaccharide lipid A (E coli) + UDPglucose → glucosyl-inner core oligosaccharide lipid A + H+ + UDP | cytosol | - | ECB_03488 | -
KDO(2)-lipid IV A transport via ABC system (periplasm to extracellular) | ATP [cytosol] + H2O [cytosol] + KDO(2)-lipid IV(A) [periplasm] → ADP [cytosol] + H+ [cytosol] + KDO(2)-lipid IV(A) [extracellular space] + Phosphate [cytosol] | several | - | ECB_03065 and ECB_03066 and ECB_03064 and ECB_04127 and ECB_04128 | -
3-deoxy -D-manno-octulosonic -acid 8-phosphate synthase | D-Arabinose 5-phosphate + H2O + Phosphoenolpyruvate → 3-Deoxy-D-manno-octulosonate 8-phosphate + Phosphate | cytosol | 2.5.1.55 | ECB_01190 | -
3-deoxy-manno-octulosonate-8-phosphatase | H2O + 3-Deoxy-D-manno-octulosonate 8-phosphate → 3-Deoxy-D-manno-2-octulosonate + Phosphate | cytosol | 3.1.3.45 | ECB_03063 | -
3-deoxy-manno-octulosonate cytidylyltransferase | CTP + 3-Deoxy-D-manno-2-octulosonate → CMP-3-deoxy-D-manno-octulosonate + Diphosphate | cytosol | 2.7.7.38 | ECB_00922 | -
3-deoxy-D-manno-octulosonic acid transferase | CMP-3-deoxy-D-manno-octulosonate + 2,3,2'3'-Tetrakis(beta-hydroxymyristoyl)-D-glucosaminyl-1,6-beta-D-glucosamine 1,4'-bisphosphate → CMP + H+ + KDO-lipid IV(A) | cytosol | 2.4.99.12 | ECB_03490 | -
3-deoxy-D-manno-octulosonic acid transferase | CMP-3-deoxy-D-manno-octulosonate + KDO-lipid IV(A) → CMP + H+ + KDO(2)-lipid IV(A) | cytosol | 2.4.99.13 | ECB_03490 | -
Endotoxin Synthesis (lauroyl transferase) | Dodecanoyl-ACP (n-C12:0ACP) + KDO(2)-lipid IV(A) → acyl carrier protein + KDO(2)-lipid IV(A) with laurate | cytosol | 2.3.1.241 | ECB_01050 | -
UDP-N-acetylglucosamine acyltransferase | (R)-3-Hydroxytetradecanoyl-[acyl-carrier protein] + UDP-N-acetyl-D-glucosamine ⇌ acyl carrier protein + UDP-3-O-(3-hydroxytetradecanoyl)-N-acetylglucosamine | cytosol | 2.3.1.129 | ECB_01090 and ECB_00179 | -
UDP-3-O-acetylglucosamine deacetylase | H2O + UDP-3-O-(3-hydroxytetradecanoyl)-N-acetylglucosamine → Acetate + UDP-3-O-(3-hydroxytetradecanoyl)-D-glucosamine | cytosol | 3.5.1.108 | ECB_00097 | -
UDP-3-O-(3-hydroxymyristoyl)glucosamine acyltransferase | (R)-3-Hydroxytetradecanoyl-[acyl-carrier protein] + UDP-3-O-(3-hydroxytetradecanoyl)-D-glucosamine → acyl carrier protein + H+ + UDP-2,3-bis(3-hydroxytetradecanoyl)glucosamine | cytosol | 2.3.1.191 | ECB_00177 | -
Lipid A disaccaride synthase | 2,3-Bis(3-hydroxytetradecanoyl)-beta-D-glucosaminyl 1-phosphate + UDP-2,3-bis(3-hydroxytetradecanoyl)glucosamine → H+ + Lipid A Disaccharide + UDP | cytosol | 2.4.1.182 | ECB_00180 | -
Tetraacyldisaccharide 4'kinase | ATP + Lipid A Disaccharide → ADP + H+ + 2,3,2'3'-Tetrakis(beta-hydroxymyristoyl)-D-glucosaminyl-1,6-beta-D-glucosamine 1,4'-bisphosphate | cytosol | 2.7.1.130 | ECB_00919 | -
UDP-sugar hydrolase | H2O + UDP-2,3-bis(3-hydroxytetradecanoyl)glucosamine → 2 H+ + 2,3-Bis(3-hydroxytetradecanoyl)-beta-D-glucosaminyl 1-phosphate + UMP | cytosol | 3.6.1.54 | ECB_00474 | -
Endotoxin Synthesis (myristoyl transferase) | KDO(2)-lipid IV(A) with laurate + Myristoyl-ACP (n-C14:0ACP) → acyl carrier protein + KDO(2)-lipid (A) | cytosol | 2.3.1.243 | ECB_01826 | -
heptosyltransferase I (LPS core synthesis) | ADP-L-glycero-D-manno-heptose + KDO(2)-lipid (A) → ADP + H+ + heptosyl-kdo2-lipidA | cytosol | 2.4 | ECB_03478 | -
heptosyltransferase II (LPS core synthesis) | ADP-L-glycero-D-manno-heptose + heptosyl-kdo2-lipidA → ADP + H+ + heptosyl-heptosyl-kdo2-lipidA | cytosol | 2 | ECB_03477 | -
LPS heptose kinase I (LPS core synthesis) | ATP + heptosyl-heptosyl-kdo2-lipidA → ADP + H+ + phospho-heptosyl-heptosyl-kdo2-lipidA | cytosol | - | ECB_03487 | -
heptosyltransferase III (LPS core synthesis) | ADP-L-glycero-D-manno-heptose + phospho-heptosyl-heptosyl-kdo2-lipidA → ADP + H+ + heptosyl-phospho-heptosyl-heptosyl-kdo2-lipidA | cytosol | - | ECB_03489 | -
LPS heptose kinase II (LPS core synthesis) | ATP + heptosyl-phospho-heptosyl-heptosyl-kdo2-lipidA → ADP + H+ + phospho-heptosyl-phospho-heptosyl-heptosyl-kdo2-lipidA | cytosol | - | ECB_03482 | -
lipid A transport via ABC system (periplasm) | ATP [cytosol] + H2O [cytosol] + KDO(2)-lipid (A) [cytosol] → ADP [cytosol] + H+ [cytosol] + KDO(2)-lipid (A) [periplasm] + Phosphate [cytosol] | several | - | ECB_00918 | -
lipid A transport via ABC system (periplasm to extracellular) | ATP [cytosol] + H2O [cytosol] + KDO(2)-lipid (A) [periplasm] → ADP [cytosol] + H+ [cytosol] + KDO(2)-lipid (A) [extracellular space] + Phosphate [cytosol] | several | - | ECB_03065 and ECB_03066 and ECB_03064 and ECB_04127 and ECB_04128 | -
Lipid A:hexadecanoate transferase (n-C16:0) (extracellular membrane) | H+ + Hexadecanoate (n-C16:0) + KDO(2)-lipid (A) → H2O + hepta-acylated KDO(2)-lipid (A) | extracellular space | - | ECB_00592 | -
phosphoethanolamine transferase (c-C16:1) | KDO(2)-lipid (A) + phosphatidylethanolamine (dihexadec-9enoyl, n-C16:1) → 1,2-Diacyl-sn-glycerol (dihexadec-9-enoyl, n-C16:1) + phosphoethanolamine KDO(2)-lipid (A) | periplasm | - | ECB_03396 | -
phosphoethanolamine lipid A transport via ABC system (periplasm to extracellular) | ATP [cytosol] + phosphoethanolamine KDO(2)-lipid (A) [periplasm] + H2O [cytosol] → ADP [cytosol] + phosphoethanolamine KDO(2)-lipid (A) [extracellular space] + H+ [cytosol] + Phosphate [cytosol] | several | - | ECB_03065 and ECB_03066 and ECB_03064 and ECB_04127 and ECB_04128 | -
phosphoethanolamine transferase (c-C16:1) | KDO(2)-lipid (A) + phosphatidylethanolamine (dioctadec-11-enoyl, n-C18:1) → 1,2-Diacyl-sn-glycerol (dioctadec-11-enoyl, n-C18:1) + phosphoethanolamine KDO(2)-lipid (A) | periplasm | - | ECB_03396 | -
Endotoxin Synthesis (palmitoleoyl ACP) | cis-hexadec-9-enoyl-[acyl-carrier protein] (n-C16:1) + KDO(2)-lipid IV(A) → acyl carrier protein + KDO(2)-lipid IV(A) with palmitoleoyl | cytosol | - | ECB_02288 | -
Endotoxin Synthesis (myristoyl transferase) | KDO(2)-lipid IV(A) with palmitoleoyl + Myristoyl-ACP (n-C14:0ACP) → acyl carrier protein + cold adapted KDO(2)-lipid (A) | cytosol | - | ECB_01826 | -
lipid (cold) A transport via ABC system (periplasm) | ATP [cytosol] + H2O [cytosol] + cold adapted KDO(2)-lipid (A) [cytosol] → ADP [cytosol] + H+ [cytosol] + cold adapted KDO(2)-lipid (A) [periplasm] + Phosphate [cytosol] | several | - | ECB_00918 | -
cold lipid A transport via ABC system (periplasm to extracellular) | ATP [cytosol] + H2O [cytosol] + cold adapted KDO(2)-lipid (A) [periplasm] → ADP [cytosol] + H+ [cytosol] + cold adapted KDO(2)-lipid (A) [extracellular space] + Phosphate [cytosol] | several | - | ECB_03065 and ECB_03066 and ECB_03064 and ECB_04127 and ECB_04128 | -
O16 antigen (x4) core oligosaccharide lipid A transport via ABC system (periplasm to extracellular) | ATP [cytosol] + H2O [cytosol] + (O16 antigen)x4 core oligosaccharide lipid A [periplasm] → ADP [cytosol] + H+ [cytosol] + (O16 antigen)x4 core oligosaccharide lipid A [extracellular space] + Phosphate [cytosol] | several | - | ECB_03065 and ECB_03066 and ECB_03064 and ECB_04127 and ECB_04128 | -
rhamanosyl-N-acetylglucosamyl-undecaprenyl diphosphate O-acetyltransferase (LPS O16 antigen biosynthesis) | Acetyl-CoA + rhamanosyl-N-acetylglucosamyl-undecaprenyl diphosphate → O-acetyl-rhamanosyl-N-acetylglucosamyl-undecaprenyl diphosphate + CoA | cytosol | - | wbbJ | -
glucosyltransferase II (LPS O16 antigen biosynthesis) | galactofuranosyl-glucosyl-O-acetyl-rhamanosyl-N-acetylglucosamyl-undecaprenyl diphosphate + UDPglucose → H+ + O16 antigen undecaprenyl diphosphate + UDP | cytosol | - | - | -
sedoheptulose 7-phosphate isomerase | Sedoheptulose 7-phosphate → D-Glycero-D-manno-heptose 7-phosphate | cytosol | 5.3.1.28 | ECB_00217 | -
D-glycero-D-manno-heptose 7-phosphate kinase | ATP + D-Glycero-D-manno-heptose 7-phosphate → ADP + D-Glycero-D-manno-heptose 1,7-bisphosphate + H+ | cytosol | - | ECB_02922 | -
D-glycero-D-manno-heptose 1,7-bisphosphate phosphatase | D-Glycero-D-manno-heptose 1,7-bisphosphate + H2O → D-Glycero-D-manno-heptose 1-phosphate + Phosphate | cytosol | - | ECB_00199 | -
D-glycero-D-manno-hepose 1-phosphate adenyltransferase | ATP + D-Glycero-D-manno-heptose 1-phosphate + H+ → ADP-D-glycero-D-manno-heptose + Diphosphate | cytosol | 2.7.7.70 | ECB_02922 | -
ADP-D-glycero-D-manno-heptose epimerase | ADP-D-glycero-D-manno-heptose → ADP-L-glycero-D-manno-heptose | cytosol | 5.1.3.20 | ECB_03476 | -
UDP-glucuronate C-4'' decarboxylase | NAD+ + UDP-D-glucuronate → CO2 + NADH + UDP-4-keto-pyranose | cytosol | 1.1.1.305 | ECB_02181 | -
UDP-4''-ketopentose:UDP-4-amino-4-deoxy-L-arabinose aminotransferase | L-Glutamate + UDP-4-keto-pyranose ⇌ 2-Oxoglutarate + uridine 5''-diphospho-{beta}-4-deoxy-4-amino-L-arabinose | cytosol | 2.6.1.87 | ECB_02179 | -
UDP-L-Ara4N formyltransferase | 10-Formyltetrahydrofolate + uridine 5''-diphospho-{beta}-4-deoxy-4-amino-L-arabinose → H+ + 5,6,7,8-Tetrahydrofolate + uridine 5''-diphospho-{beta}-4-deoxy-4-formamido-L-arabinose | cytosol | 2.1.2.13 | ECB_02181 | -
glucosyltransferase I LPS R1 core synthesis | R1 glucosyl inner core oligosaccharide lipid A with laurate + UDPglucose → R1 glucosyl glucosyl inner core oligosaccharide lipid A with laurate + H+ + UDP | cytosol | - | ECB_03480 | -
galactosyltransferase II LPS R1 core synthesis | R1 galactosyl glucosyl glucosyl glucosyl inner core oligosaccharide lipid A with laurate + UDPgalactose → core oligosaccharide lipid A with laurate + H+ + UDP | cytosol | - | ECB_03481 | -
LPS heptose kinase II LPS core synthesis | ATP + heptosyl phospho heptosyl heptosyl kdo2 lipidA with laurate → ADP + H+ + R1 inner core oligosaccharide lipid A E coli with laurate | cytosol | - | ECB_03482 | -
LPS heptose kinase II LPS core synthesis | ATP + heptosyl phospho heptosyl heptosyl kdo2 lipidA → ADP + H+ + R1 inner core oligosaccharide lipid A E coli | cytosol | - | ECB_03482 | -
glucosyltransferase I LPS R1 core synthesis | R1 glucosyl inner core oligosaccharide lipid A + UDPglucose → R1 glucosyl glucosyl inner core oligosaccharide lipid A + H+ + UDP | cytosol | - | ECB_03480 | -
galactosyltransferase II LPS R1 core synthesis | R1 galactosyl glucosyl glucosyl glucosyl inner core oligosaccharide lipid A + UDPgalactose → core oligosaccharide lipid A + H+ + UDP | cytosol | - | ECB_03481 | -
glucosyltransferase II (LPS core synthesis) | galactosyl-glucosyl-inner core oligosaccharide lipid A + UDPglucose → glucosyl-galactosyl-glucosyl-inner core oligosaccharide lipid A + H+ + UDP | cytosol | - | ECB_03486 | -
glucosyltransferase III (LPS core synthesis) | glucosyl-galactosyl-glucosyl-inner core oligosaccharide lipid A + UDPglucose → glucosyl-glucosyl-galactosyl-glucosyl-inner core oligosaccharide lipid A + H+ + UDP | cytosol | - | ECB_03481 | -
phosphoethanolamine lipid IVa transport via vector periplasm to extracellular | periplasmic lipid A binding protein + 1' Phosphoethanolamin lipidIVa → 1' Phosphoethanolamin lipidIVa | periplasm | - | (ECB_03066 and ECB_04127 and ECB_04128) or (ECB_03066 and ECB_04127 and ECB_04128 and ECB_03064) | -
phosphoethanolamine lipid IVa transport via vector periplasm to extracellular | 1' Phosphoethanolamin lipidIVa [periplasm] → periplasmic lipid A binding protein [periplasm] + 1' Phosphoethanolamin lipidIVa [extracellular space] | several | - | ECB_00058 and ECB_00610 | -